One subsystem of Model Exported from COBRA Toolbox (emilpaulitz/PCM), a genome-scale metabolic model of an organism or community that the file does not name: 16 reactions and 8 genes.

- 5-Enolpyruvyl-shikimate-3-phosphate + 12.5904 prot_G00161 -> Orthophosphate + Chorismate in the chloroplast. 5-O-(1-Carboxyvinyl)-3-phosphoshikimate phosphate-lyase (chorismate-forming) (EC 4.2.3.5), encoded by ATTaz_0_1G44180. Rhea 21020, 21021; KEGG R01714; MetaNetX MNXR96709.
- H2O, water + Phosphoenolpyruvate + Erythrose 4-phosphate + 0.1111 prot_G00050 -> Orthophosphate + 3-Deoxy-D-arabino-heptulosonate-7-phosphate in the chloroplast. Phosphoenolpyruvate:D-erythrose-4-phosphate C-(1-carboxyvinyl)transferase (phosphate hydrolysing, 2-carboxy-2-oxoethyl-forming) (EC 2.5.1.54), encoded by ATTaz_0_1G30460. Rhea 14717, 14718; KEGG R01826; MetaNetX MNXR97218.
- Orthophosphate + 3-Deoxy-D-arabino-heptulosonate-7-phosphate + 0.1111 prot_G00050 -> H2O, water + Phosphoenolpyruvate + Erythrose 4-phosphate in the chloroplast. Phosphoenolpyruvate:D-erythrose-4-phosphate C-(1-carboxyvinyl)transferase (phosphate hydrolysing, 2-carboxy-2-oxoethyl-forming) (reversible) (EC 2.5.1.54), encoded by ATTaz_0_1G30460. Rhea 14717, 14718; KEGG R01826; MetaNetX MNXR97218.
- H2O, water + Phosphoenolpyruvate + Erythrose 4-phosphate + 0.106965 prot_G01065 -> Orthophosphate + 3-Deoxy-D-arabino-heptulosonate-7-phosphate in the chloroplast. Phosphoenolpyruvate:D-erythrose-4-phosphate C-(1-carboxyvinyl)transferase (phosphate hydrolysing, 2-carboxy-2-oxoethyl-forming) (EC 2.5.1.54), encoded by ATTaz_0_4G40610. Rhea 14717, 14718; KEGG R01826; MetaNetX MNXR97218.
- Orthophosphate + 3-Deoxy-D-arabino-heptulosonate-7-phosphate + 0.106965 prot_G01065 -> H2O, water + Phosphoenolpyruvate + Erythrose 4-phosphate in the chloroplast. Phosphoenolpyruvate:D-erythrose-4-phosphate C-(1-carboxyvinyl)transferase (phosphate hydrolysing, 2-carboxy-2-oxoethyl-forming) (reversible) (EC 2.5.1.54), encoded by ATTaz_0_4G40610. Rhea 14717, 14718; KEGG R01826; MetaNetX MNXR97218.
- H2O, water + Phosphoenolpyruvate + Erythrose 4-phosphate + 0.110316 prot_G01054 -> Orthophosphate + 3-Deoxy-D-arabino-heptulosonate-7-phosphate in the chloroplast. Phosphoenolpyruvate:D-erythrose-4-phosphate C-(1-carboxyvinyl)transferase (phosphate hydrolysing, 2-carboxy-2-oxoethyl-forming) (EC 2.5.1.54), encoded by ATTaz_0_4G46960. Rhea 14717, 14718; KEGG R01826; MetaNetX MNXR97218.
- Orthophosphate + 3-Deoxy-D-arabino-heptulosonate-7-phosphate + 0.110316 prot_G01054 -> H2O, water + Phosphoenolpyruvate + Erythrose 4-phosphate in the chloroplast. Phosphoenolpyruvate:D-erythrose-4-phosphate C-(1-carboxyvinyl)transferase (phosphate hydrolysing, 2-carboxy-2-oxoethyl-forming) (reversible) (EC 2.5.1.54), encoded by ATTaz_0_4G46960. Rhea 14717, 14718; KEGG R01826; MetaNetX MNXR97218.
- H2O, water + 3-Dehydroshikimate + 0.0491622 prot_G00938 -> 3-Dehydroquinate in the chloroplast. 3-dehydroquinate hydro-lyase (reversible) (EC 4.2.1.10), encoded by ATTaz_0_3G15650. Rhea 21096, 21097; KEGG R03084; MetaNetX MNXR153359.
- 3-Dehydroquinate + 0.0491622 prot_G00938 -> H2O, water + 3-Dehydroshikimate in the chloroplast. 3-dehydroquinate hydro-lyase (EC 4.2.1.10), encoded by ATTaz_0_3G15650. Rhea 21096, 21097; KEGG R03084; MetaNetX MNXR153359.
- NADPH + H+, proton + 3-Dehydroshikimate + 0.046323 prot_G00938 -> NADP+ + Shikimate in the chloroplast. shikimate:NADP+ 3-oxidoreductase (EC 1.1.1.25, 1.1.1.282), encoded by ATTaz_0_3G15650. Rhea 17737, 17738; KEGG R02413; MetaNetX MNXR104378.
- Adenosine 5-triphosphate + Shikimate + 0.446751 prot_standard -> Adenosine 5-diphosphate + H+, proton + Shikimate 3-phosphate in the chloroplast. SA kinase (EC 2.7.1.71), no gene assigned. Rhea 13121, 13122; KEGG R02412; MetaNetX MNXR104379.
- Phosphoenolpyruvate + Shikimate 3-phosphate + 0.128947 prot_G00392 -> Orthophosphate + 5-Enolpyruvyl-shikimate-3-phosphate in the chloroplast. phosphoenolpyruvate:3-phosphoshikimate 5-O-(1-carboxyvinyl)-transferase (EC 2.5.1.19), encoded by ATTaz_0_1G44190. Rhea 21256, 21257; KEGG R03460; MetaNetX MNXR103226.
- Orthophosphate + 5-Enolpyruvyl-shikimate-3-phosphate + 0.128947 prot_G00392 -> Phosphoenolpyruvate + Shikimate 3-phosphate in the chloroplast. phosphoenolpyruvate:3-phosphoshikimate 5-O-(1-carboxyvinyl)-transferase (reversible) (EC 2.5.1.19), encoded by ATTaz_0_1G44190. Rhea 21256, 21257; KEGG R03460; MetaNetX MNXR103226.
- Phosphoenolpyruvate + Shikimate 3-phosphate + 0.128847 prot_G00459 -> Orthophosphate + 5-Enolpyruvyl-shikimate-3-phosphate in the chloroplast. phosphoenolpyruvate:3-phosphoshikimate 5-O-(1-carboxyvinyl)-transferase (EC 2.5.1.19), encoded by ATTaz_0_2G44230. Rhea 21256, 21257; KEGG R03460; MetaNetX MNXR103226.
- Orthophosphate + 5-Enolpyruvyl-shikimate-3-phosphate + 0.128847 prot_G00459 -> Phosphoenolpyruvate + Shikimate 3-phosphate in the chloroplast. phosphoenolpyruvate:3-phosphoshikimate 5-O-(1-carboxyvinyl)-transferase (reversible) (EC 2.5.1.19), encoded by ATTaz_0_2G44230. Rhea 21256, 21257; KEGG R03460; MetaNetX MNXR103226.
- 3-Deoxy-D-arabino-heptulosonate-7-phosphate + 0.000445233 prot_G01266 -> Orthophosphate + 3-Dehydroquinate in the chloroplast. 2-Dehydro-3-deoxy-D-arabino-heptonate 7-phosphate phosphate-lyase (cyclyzing) (EC 4.2.3.4), encoded by ATTaz_0_5G64520. Rhea 21968, 21969; KEGG R03083; MetaNetX MNXR153354.

Genes: ATTaz_0_1G44180, ATTaz_0_1G30460, ATTaz_0_4G40610, ATTaz_0_4G46960, ATTaz_0_3G15650, ATTaz_0_5G64520, ATTaz_0_1G44190, ATTaz_0_2G44230

Subsystem: Shikimate Pathway